Sphingoglycolipid metabolism in Saccharomyces cerevisiae S288C
Subsystem of iFF708 (Sophlechim/Modelagem-in-silico-de-plataformas-microbianas-em-escala-gen-mica), a genome-scale metabolic model of Saccharomyces cerevisiae S288C. It holds 18 reactions and 14 genes.

reaction | equation | compartment | EC | gene rule | PMID
Serine palmitoyltransferase 1 | palmitoyl-CoA_C37H66N7O17P3S + L-serine_C3H7NO3 → 3-dehydrosphinganine_C18H37NO2 + coenzyme A_C21H36N7O16P3S + CO2_CO2 | cytosol | 2.3.1.50 | LCB1 [YMR296C] | -
3-ketodihydrosphingosine reductase TSC10 | NADPH_C21H30N7O17P3 + 3-dehydrosphinganine_C18H37NO2 → NADP(+)_C21H28N7O17P3 + sphinganine_C18H39NO2 | cytosol | 1.1.1.102 | TSC10 [YBR265W] | -
Sphingoid long chain base kinase 5 | ATP_C10H16N5O13P3 + sphinganine_C18H39NO2 → ADP_C10H15N5O10P2 + sphinganine 1-phosphate_C18H40NO5P | cytosol | 2.7.1.91 | LCB5 [YLR260W] | -
Sphingosine-1-phosphate phosphatase 1 | sphinganine 1-phosphate_C18H40NO5P → phosphate_H3O4P + sphinganine_C18H39NO2 | cytosol | 3.1.3.- | LCB3 [YJL134W] | -
Sphingoid long chain base kinase 4 | ATP_C10H16N5O13P3 + sphinganine_C18H39NO2 → ADP_C10H15N5O10P2 + sphinganine 1-phosphate_C18H40NO5P | cytosol | 2.7.1.91 | LCB4 [YOR171C] | -
Dihydrosphingosine 1-phosphate phosphatase | sphinganine 1-phosphate_C18H40NO5P → phosphate_H3O4P + sphinganine_C18H39NO2 | cytosol | 3.1.3.- | YSR3 [YKR053C] | -
Sphingolipid C4-hydroxylase SUR2 | NADPH_C21H30N7O17P3 + oxygen + sphinganine_C18H39NO2 → phytosphingosine_C18H39NO3 + NADP(+)_C21H28N7O17P3 | cytosol | 1.-.-.- | SUR2 [YDR297W] | -
Sphingoid long chain base kinase 5 | phytosphingosine_C18H39NO3 + ATP_C10H16N5O13P3 → phytosphingosine 1-phosphate_C18H40NO6P + ADP_C10H15N5O10P2 | cytosol | 2.7.1.91 | LCB5 [YLR260W] | -
Ceramide synthase | phytosphingosine_C18H39NO3 + C260-CoA → coenzyme A_C21H36N7O16P3S + Ceramide-2 | cytosol | - | - | -
Inositolphosphorylceramide-B C-26 hydroxylase | NADPH_C21H30N7O17P3 + oxygen + Ceramide-2 → NADP(+)_C21H28N7O17P3 + Ceramide-3 | cytosol | 1.-.-.- | SCS7 [YMR272C] | -
Aureobasidin A resistance protein | 1-phosphatidyl-1D-myo-inositols_C11H17O13PR2 + Ceramide-3 → inositol-phosphoryl-ceramide | cytosol | - | AUR1 [YKL004W] | -
Mannosyl phosphorylinositol ceramide synthase regulatory protein CSG2 | GDP-mannose_C16H25N5O16P2 + inositol-phosphoryl-ceramide → mannose-inositol-P-ceramide | cytosol | - | CSG2 [YBR036C] | -
Inositolphosphotransferase 1 | mannose-inositol-P-ceramide + 1-phosphatidyl-1D-myo-inositols_C11H17O13PR2 → inositol-mannose-P-inositol-P-ceramide | cytosol | 2.-.-.- | IPT1 [YDR072C] | -
Mannosyl phosphorylinositol ceramide synthase SUR1 | GDP-mannose_C16H25N5O16P2 + inositol-phosphoryl-ceramide → mannose-inositol-P-ceramide | cytosol | 2.4.-.- | SUR1 [YPL057C] | -
Ceramide synthase | phytosphingosine_C18H39NO3 + C240-CoA → coenzyme A_C21H36N7O16P3S + Ceramide-2 | cytosol | - | - | -
Sphingoid long chain base kinase 4 | phytosphingosine_C18H39NO3 + ATP_C10H16N5O13P3 → phytosphingosine 1-phosphate_C18H40NO6P + ADP_C10H15N5O10P2 | cytosol | 2.7.1.91 | LCB4 [YOR171C] | -
Sphingosine-1-phosphate lyase | sphinganine 1-phosphate_C18H40NO5P → C16 aldehydes + ethanolamine phosphate_C2H8NO4P | cytosol | 4.1.2.27 | DPL1 [YDR294C] | -
Serine palmitoyltransferase 2 | palmitoyl-CoA_C37H66N7O17P3S + L-serine_C3H7NO3 → 3-dehydrosphinganine_C18H37NO2 + coenzyme A_C21H36N7O16P3S + CO2_CO2 | cytosol | 2.3.1.50 | LCB2 [YDR062W] | -